One subsystem of Lactobacillus mucosae strain KHPC15 (Tjmoutinho/Lactobacillus), a genome-scale metabolic model of Limosilactobacillus mucosae: 7 reactions and 4 genes.
The model file names no subsystems; reactions are grouped by the subsystem or pathway that their identifiers have in BiGG, VMH, KEGG or MetaCyc, so a group may be only a fragment of its pathway.

reaction | equation | compartment | EC | gene rule | PMID
N6-Acetyl-LL-2,6-diaminoheptanedioate amidohydrolase | H2O + N-acetyl-LL-2,6-diaminopimelate <=> Acetate + LL-2,6-Diaminopimelate | cytosol | 3.5.1.47 | 97478_._22_._peg_._575 | -
LL-2,6-Diaminoheptanedioate 2-epimerase | LL-2,6-Diaminopimelate <=> meso-2,6-Diaminopimelate | cytosol | 5.1.1.7 | 97478_._22_._peg_._579 | -
meso-2,6-diaminoheptanedioate carboxy-lyase (L-lysine-forming) | H+ + meso-2,6-Diaminopimelate <=> CO2 + L-Lysine | cytosol | 4.1.1.20 | 97478_._22_._peg_._577 | -
UDP-N-acetylmuramoyl-L-alanyl-D-glutamate:(L)-meso-2,6-diaminoheptanedioate gamma-ligase (ADP-forming) | ATP + meso-2,6-Diaminopimelate + UDP-N-acetylmuramoyl-L-alanyl-D-glutamate => ADP + Phosphate + H+ + UDP-N-acetylmuramoyl-L-alanyl-D-gamma-glutamyl-meso-2-6-diaminopimelate | cytosol | 6.3.2.13 | - | -
UDP-N-acetylmuramoyl-L-alanyl-D-glutamyl-meso-2,6-diaminoheptanedioate:D-alanyl-D-alanine ligase(ADP-forming) | ATP + Ala-Ala + UDP-N-acetylmuramoyl-L-alanyl-D-gamma-glutamyl-meso-2-6-diaminopimelate => ADP + Phosphate + H+ + UDP-N-acetylmuramoyl-L-alanyl-D-glutamyl-6-carboxy-L-lysyl-D-alanyl- D-alanine | cytosol | 6.3.2.10, 6.3.2.15 | - | -
rxn03012 | L-2-Amino-6-oxopimelate => H2O + H+ + tetrahydrodipicolinate | cytosol | 3.5.99.- | - | -
Acetyl-CoA:L-2,3,4,5-tetrahydrodipicolinate N2-acetyltransferase | H2O + Acetyl-CoA + tetrahydrodipicolinate <=> CoA + L-2-Acetamido-6-oxopimelate | cytosol | 2.3.1.89 | 97478_._22_._peg_._576 | -

Subsystem: Lysine biosynthesis